AGORA2 Salmonella enterica subsp enterica serovar Agona str 61 O 08: Fatty acid oxidation
Organism: Salmonella enterica subsp enterica serovar Agona str 61 O 08
21 reactions and 19 genes.

1. acetyl-CoA C-acyltransferase (butanoyl-CoA) (r) (ACACT2r), EC 2.3.1.16
   Acetyl-CoA + Butanoyl-CoA ⇌ 3-Oxohexanoyl-CoA + CoA  (cytosol)
   Genes: (SA61_RS26350 or SA61_RS09425 or WP_000438781.1 or WP_001248128.1) or (SA61_RS09425 or WP_000665980.1 or SA61_RS26350 or SA61_RS10455)

2. acetyl-CoA C-acyltransferase (hexanoyl-CoA) (r) (ACACT3r), EC 2.3.1.16
   Acetyl-CoA + Hexanoyl-CoA (n-C6:0CoA) ⇌ 3-Oxooctanoyl-CoA + CoA  (cytosol)
   Genes: WP_001248128.1 or WP_000438781.1 or SA61_RS09425 or SA61_RS26350

3. acetyl-CoA C-acyltransferase (octanoyl-CoA) (r) (ACACT4r), EC 2.3.1.16
   Acetyl-CoA + Octanoyl-CoA (n-C8:0CoA) ⇌ 3-Oxodecanoyl-CoA + CoA  (cytosol)
   Genes: SA61_RS09425 or WP_001248128.1 or WP_000438781.1 or SA61_RS26350

4. acetyl-CoA C-acyltransferase (decanoyl-CoA) (r) (ACACT5r), EC 2.3.1.16
   Acetyl-CoA + Decanoyl-CoA (n-C10:0CoA) ⇌ 3-Oxododecanoyl-CoA + CoA  (cytosol)
   Genes: SA61_RS26350 or WP_000438781.1 or WP_001248128.1 or SA61_RS09425

5. acetyl-CoA C-acyltransferase (dodecanoyl-CoA) (r) (ACACT6r), EC 2.3.1.16
   Acetyl-CoA + Dodecanoyl-CoA (n-C12:0CoA) ⇌ 3-Oxotetradecanoyl-CoA + CoA  (cytosol)
   Genes: SA61_RS26350 or SA61_RS09425 or WP_000438781.1 or WP_001248128.1

6. acetyl-CoA C-acyltransferase (tetradecanoyl-CoA) (r) (ACACT7r), EC 2.3.1.16
   Acetyl-CoA + Tetradecanoyl-CoA (n-C14:0CoA) ⇌ 3-oxopalmitoyl-CoA(4-) + CoA  (cytosol)
   Genes: WP_000438781.1 or WP_001248128.1 or SA61_RS09425 or SA61_RS26350

7. O-Acylcarnitine acylhydrolase (ACAH)
   H2O + O-Acylcarnitine ⇌ R total + L-Carnitine + H+  (cytosol)
   Genes: SA61_RS27660 or WP_000815468.1

8. crotonobetainyl-CoA: carnitine CoA transferase (CRNCBCT), EC 2.8.3.21
   L-Carnitine + crotonobetainyl-CoA ⇌ L-Carnitinyl-CoA + crotonobetaine  (cytosol)
   Genes: SA61_RS11580

9. Butyrobetainyl-CoA conversion to crotonobetainyl-CoA (BBTCOAOX)
   gamma-butyrobetainyl-CoA + NAD+ ⇌ crotonobetainyl-CoA + H+ + NADH  (cytosol)

10. Acylcoa Hydrolase, Cis, Cis-11, 14-Eicosadienoyl Coenzyme A (CE4843HYDc)
   cis,cis-11,14-eicosadienoyl-CoA + H2O → CoA + Cis,Cis-11,14-Eicosadienoic Acid + H+  (cytosol)
   Genes: SA61_RS26125 or WP_000425488.1

11. (13Z,16Z)-Docosadi-13,16-enoyl-CoA hydrolase (DCOAH)
   (13Z,16Z)-Docosadi-13,16-enoyl-CoA + H2O ⇌ CoA + 13,16-Docosadienoic acid + 2 H+  (cytosol)
   Genes: SA61_RS26125 or WP_000425488.1

12. fatty-acyl-ACP hydrolase (FA80ACPHi), EC 3.1.2.21
   H2O + Octanoyl-ACP (n-C8:0ACP) → acyl carrier protein + H+ + octanoate (n-C8:0)  (cytosol)
   Genes: SA61_RS26125 or WP_000425488.1

13. Acetyl Coenzyme A Acp Transacylase (ACOATA), EC 2.3.1.38
   acyl carrier protein + Acetyl-CoA ⇌ Acetyl-ACP + CoA  (cytosol)
   Genes: SA61_RS21200 and SA61_RS21220

14. fatty-acyl-ACP hydrolase (FAACPH)
   Decanoyl-ACP (n-C10:0ACP) + H2O ⇌ acyl carrier protein + caprate + H+  (cytosol)
   Genes: WP_000425488.1 or SA61_RS26125

15. Malonyl Coenzyme A-Acp Transacylase (MCOATA), EC 2.3.1.85
   acyl carrier protein + Malonyl-CoA ⇌ CoA + Malonyl-[acyl-carrier protein]  (cytosol)
   Genes: SA61_RS21215

16. (3S)-3-Hydroxyacyl-CoA:NAD+ oxidoreductase (HACLCOAOR)
   (S)-3-Hydroxyacyl-CoA + NAD+ ⇌ 3-Oxoacyl-CoA + H+ + NADH  (cytosol)
   Genes: SA61_RS09430 or SA61_RS26345

17. Palmitoyl Coenzyme A Hydrolase (HMR_0366), EC 3.1.2.2
   clupanodonyl CoA + H2O → clupanodonic acid + CoA + H+  (cytosol)
   Genes: SA61_RS26125 or WP_000425488.1

18. Palmitoyl Coenzyme A Hydrolase (HMR_0382), EC 3.1.2.2
   11Z,14Z,17Z-Eicosatrienoyl Coenzyme A + H2O → 11,14,17-Eicosatrienoic acid + CoA + H+  (cytosol)
   Genes: SA61_RS26125 or WP_000425488.1

19. Palmitoyl Coenzyme A Hydrolase (HMR_0414), EC 3.1.2.2
   adrenyl coenzyme A + H2O → adrenic acid + CoA + H+  (cytosol)
   Genes: SA61_RS26125 or WP_000425488.1

20. Palmitoyl-CoA:retinol O-acyltransferase (PCOAAT)
   O2 + Palmitoyl-CoA (n-C16:0CoA) + All-trans-Retinol → Retinyl Palmitate + CoA + H2O  (cytosol)
   Genes: SA61_RS09670 or WP_000086692.1

21. (5-Glutamyl)-Peptide:Amino-Acid 5-Glutamyltransferase Arachidonic Acid Metabolism (r0641), EC 3.4.19.14
   H2O + leukotriene C4(2-) ⇌ L-glutamate + Leukotriene D4  (cytosol)
   Genes: WP_001113057.1